Riboflavin metabolism - Xanthomonas citri pv. citri mf20
KEGG pathway xcf00740
Organism: Xanthomonas citri pv. citri mf20 (Prokaryotes > Bacteria > other Gammaproteobacteria > Xanthomonas)
Genes are placed on KEGG's reference pathway by orthology. The organism may not use every step.
Class: Metabolism > Metabolism of cofactors and vitamins

## Riboflavin biosynthesis, plants and bacteria, GTP => riboflavin/FMN/FAD (module M00125, complete in this genome)
(1) GTP => 2,5-Diamino-6-(5-phospho-D-ribosylamino)pyrimidin-4(3H)-one. GTP + 4 H2O <=> Formate + 2,5-Diamino-6-(5-phospho-D-ribosylamino)pyrimidin-4(3H)-one + 2 Orthophosphate (R00425, EC 3.5.4.25). Catalysed by GTP cyclohydrolase II: J172_03960; 3,4-dihydroxy 2-butanone 4-phosphate synthase / GTP cyclohydrolase II: J172_00864.
(2) 2,5-Diamino-6-(5-phospho-D-ribosylamino)pyrimidin-4(3H)-one => 5-Amino-6-(5'-phosphoribosylamino)uracil. 2,5-Diamino-6-(5-phospho-D-ribosylamino)pyrimidin-4(3H)-one + H2O <=> 5-Amino-6-(5'-phosphoribosylamino)uracil + Ammonia (R03459, EC 3.5.4.26). Catalysed by diaminohydroxyphosphoribosylaminopyrimidine deaminase / 5-amino-6-(5-phosphoribosylamino)uracil reductase: J172_00860.
(3) 5-Amino-6-(5'-phosphoribosylamino)uracil => 5-Amino-6-(5'-phospho-D-ribitylamino)uracil. 5-Amino-6-(5'-phospho-D-ribitylamino)uracil + NADP+ <=> 5-Amino-6-(5'-phosphoribosylamino)uracil + NADPH + H+ (R03458, EC 1.1.1.193). Catalysed by diaminohydroxyphosphoribosylaminopyrimidine deaminase / 5-amino-6-(5-phosphoribosylamino)uracil reductase: J172_00860.
(4) 5-Amino-6-(5'-phospho-D-ribitylamino)uracil => 5-Amino-6-(1-D-ribitylamino)uracil. 5-Amino-6-(5'-phospho-D-ribitylamino)uracil + H2O <=> 5-Amino-6-(1-D-ribitylamino)uracil + Orthophosphate (R07280, EC 3.1.3.104). Catalysed by FMN hydrolase / 5-amino-6-(5-phospho-D-ribitylamino)uracil phosphatase: J172_04154.
(5) New starting compound: D-Ribulose 5-phosphate => L-3,4-Dihydroxybutan-2-one 4-phosphate. D-Ribulose 5-phosphate <=> L-3,4-Dihydroxybutan-2-one 4-phosphate + Formate (R07281, EC 4.1.99.12). Catalysed by 3,4-dihydroxy 2-butanone 4-phosphate synthase / GTP cyclohydrolase II: J172_00864.
(6) 5-Amino-6-(1-D-ribitylamino)uracil + L-3,4-Dihydroxybutan-2-one 4-phosphate => 6,7-Dimethyl-8-(D-ribityl)lumazine. 5-Amino-6-(1-D-ribitylamino)uracil + L-3,4-Dihydroxybutan-2-one 4-phosphate <=> 6,7-Dimethyl-8-(D-ribityl)lumazine + 2 H2O + Orthophosphate (R04457, EC 2.5.1.78). Catalysed by 6,7-dimethyl-8-ribityllumazine synthase: J172_00865.
(7) 6,7-Dimethyl-8-(D-ribityl)lumazine => Riboflavin. 2 6,7-Dimethyl-8-(D-ribityl)lumazine <=> Riboflavin + 5-Amino-6-(1-D-ribitylamino)uracil (R00066, EC 2.5.1.9). Catalysed by riboflavin synthase: J172_00863.
(8) Riboflavin => FMN. ATP + Riboflavin <=> ADP + FMN (R00549, EC 2.7.1.26). Catalysed by riboflavin kinase / FMN adenylyltransferase: J172_01386.
(9) FMN => FAD. ATP + FMN <=> Diphosphate + FAD (R00161, EC 2.7.7.2). Catalysed by riboflavin kinase / FMN adenylyltransferase: J172_01386.

## Further reactions
* FMN => Riboflavin. FMN + H2O <=> Riboflavin + Orthophosphate (R00548, EC 3.1.3.102, 3.1.3.2). Catalysed by 4-phytase / acid phosphatase: J172_00669, J172_00929, J172_04301; acid phosphatase (class A): J172_04543; FMN hydrolase / 5-amino-6-(5-phospho-D-ribitylamino)uracil phosphatase: J172_04154.
* FMN => Reduced FMN. Reduced FMN + NADP+ <=> FMN + NADPH + H+ (R05706, EC 1.5.1.38). Catalysed by FMN reductase: J172_00444, J172_00969.
* Dimethylallyl diphosphate => Dimethylallyl phosphate. Dimethylallyl diphosphate + H2O <=> Dimethylallyl phosphate + Orthophosphate (R12896, EC 3.6.1.-). Catalysed by ADP-ribose diphosphatase: J172_01028.

## Compounds on the reference map, across all species
FAD; GTP; FMN; D-Ribulose 5-phosphate; Dimethylallyl diphosphate; Riboflavin; Ribitol; Reduced riboflavin; 5-Amino-6-(5'-phosphoribosylamino)uracil; 2,5-Diamino-6-(5-phospho-D-ribosylamino)pyrimidin-4(3H)-one; FADH2; Prenol; Lumichrome; Reduced FMN; Dimethylbenzimidazole; 6,7-Dimethyl-8-(D-ribityl)lumazine; 5-Amino-6-(5'-phospho-D-ribitylamino)uracil; 5-Amino-6-(1-D-ribitylamino)uracil; 7-Hydroxy-6-methyl-8-ribityllumazine; L-3,4-Dihydroxybutan-2-one 4-phosphate; 2-Amino-5-formylamino-6-(5-phospho-D-ribosylamino)pyrimidin-4(3H)-one; 2,5-Diamino-6-(5-phospho-D-ribitylamino)pyrimidin-4(3H)-one; Dimethylallyl phosphate; Prenylated FMNH2

## Modules complete in this genome
* Riboflavin biosynthesis, plants and bacteria, GTP => riboflavin/FMN/FAD (M00125)

## Related pathways
* Pentose phosphate pathway; Pentose and glucuronate interconversions; Purine metabolism; Porphyrin metabolism; Terpenoid backbone biosynthesis
